# Cardiolipin Biosynthesis CL(10:0/11:0/a-13:0/i-17:0) (SMP0176167, PW177859)

Organism: Homo sapiens
Category: Metabolite Pathway / Metabolic

## Description
Cardiolipin (CL) is an important component of the inner mitochondrial membrane where it constitutes about 20% of the total lipid composition. It is essential for the optimal function of numerous enzymes that are involved in mitochondrial energy metabolism (Wikipedia). Cardiolipin biosynthesis occurs mainly in the mitochondria, but there also exists an alternative synthesis route for CDP-diacylglycerol that takes place in the endoplasmic reticulum. This second route may supplement this pathway. All membrane-localized enzymes are coloured dark green in the image. First, dihydroxyacetone phosphate (or glycerone phosphate) from glycolysis is used by the cytosolic enzyme glycerol-3-phosphate dehydrogenase [NAD(+)] to synthesize sn-glycerol 3-phosphate. Second, the mitochondrial outer membrane enzyme glycerol-3-phosphate acyltransferase esterifies an acyl-group to the sn-1 position of sn-glycerol 3-phosphate to form 1-acyl-sn-glycerol 3-phosphate (lysophosphatidic acid or LPA). Third, the enzyme 1-acyl-sn-glycerol-3-phosphate acyltransferase converts LPA into phosphatidic acid (PA or 1,2-diacyl-sn-glycerol 3-phosphate) by esterifying an acyl-group to the sn-2 position of the glycerol backbone. PA is then transferred to the inner mitochondrial membrane to continue cardiolipin synthesis. Fourth, magnesium-dependent phosphatidate cytidylyltransferase catalyzes the conversion of PA into CDP-diacylglycerol. Fifth, CDP-diacylglycerol--glycerol-3-phosphate 3-phosphatidyltransferase synthesizes phosphatidylglycerophosphate (PGP). Sixth, phosphatidylglycerophosphatase and protein-tyrosine phosphatase dephosphorylates PGP to form phosphatidylglycerol (PG). Last, cardiolipin synthase catalyzes the synthesis of cardiolipin by transferring a phosphatidyl group from a second CDP-diacylglycerol to PG. It requires a divalent metal cation cofactor.

## Reactions among these elements
1. Dihydroxyacetone phosphate + NADH => Glycerol 3-phosphate + NAD; catalyst: Glycerol-3-phosphate dehydrogenase [NAD(+)], cytoplasmic (GPD1)
2. Decanoyl-CoA + Glycerol 3-phosphate => Coenzyme A + LysoPA(10:0/0:0); catalyst: Glycerol-3-phosphate acyltransferase (GPAM), glycerol-3-phosphate acyltransferase

## Proteins
Glycerol-3-phosphate dehydrogenase [NAD(+)], cytoplasmic (GPD1, P21695); 1-Acyl-sn-glycerol-3-phosphate acyltransferase epsilon (AGPAT5, Q9NUQ2); Phosphatidate cytidylyltransferase 2 (CDS2, O95674); CDP-diacylglycerol--glycerol-3-phosphate 3-phosphatidyltransferase, mitochondrial (PGS1, Q32NB8); Phosphatidylglycerophosphatase and protein-tyrosine phosphatase 1 (PTPMT1, Q8WUK0); Cardiolipin synthase (CRLS1, Q9UJA2); Glycerol-3-phosphate acyltransferase

## Genes in the diagram
GPAM

## Metabolites
CDP-DG(a-13:0/i-17:0); Coenzyme A; Cytidine monophosphate; Cytidine triphosphate; Decanoyl-CoA; Dihydroxyacetone phosphate; Glycerol 3-phosphate; Hydrogen Ion; LysoPA(10:0/0:0); NAD; NADH; PG(16:0/16:0); Phosphate; Pyrophosphate; Undecanoyl-CoA; Water

## References
PMID 16678169, PMID 21173190, PMID 22409430, PMID 16460752, PMID 24549054, PMID 7772607, PMID 14702039, PMID 17974005